One subsystem of AGORA 1.03 Vibrio fluvialis 560, a genome-scale metabolic model of Vibrio fluvialis 560: 5 reactions and 7 genes.

- 2-Hydroxymuconate ⇌ 4-Oxalocrotonate in the cytosol. 4-oxalocrotonate tautomerase, encoded by g.244760.CDS.1566.
- cis-1,2-dihydroxycyclohexa-3,5-diene-1-carboxylate + Nicotinamide adenine dinucleotide → Catechol + carbon dioxide + proton + Nicotinamide adenine dinucleotide - reduced in the cytosol. 1,2-dihydrodihydroxybenzoate dehydrogenase (EC 1.3.1.25), encoded by g.244760.CDS.1329.
- 2-Carboxy-2,5-dihydro-5-oxofuran-2-acetate + proton → 5-Oxo-4,5-dihydrofuran-2-acetate + carbon dioxide in the cytosol. 4-carboxymuconolactone decarboxylase (EC 4.1.1.44), encoded by g.244760.CDS.1665 or g.244760.CDS.216 or g.244760.CDS.384.
- 5-Oxo-4,5-dihydrofuran-2-acetate + Water → 3-Oxoadipate + proton in the cytosol. 3-oxoadipate enol-lactone hydrolase (EC 3.1.1.24), encoded by g.244760.CDS.176.
- cis,cis-Muconate + proton ⇌ mucolactone in the cytosol. muconate cycloisomerase (EC 5.5.1.1), encoded by g.244760.CDS.3199.

Subsystem: Benzoate degradation